Terpenoid backbone biosynthesis - Mycobacterium sp. djl-10
KEGG pathway myj00900
Organism: Mycobacterium sp. djl-10 (Prokaryotes > Bacteria > Actinomycetota > Mycobacterium)
The steps and any description are KEGG's general ones. This genome's genes are matched to them by orthology.
Only part of this genome's gene assignments is listed here.
Class: Metabolism > Metabolism of terpenoids and polyketides

Terpenoids, also known as isoprenoids, are a large class of natural products consisting of isoprene (C5) units. There are two biosynthetic pathways, the mevalonate pathway and the non-mevalonate pathway or the MEP/DOXP pathway, for the terpenoid building blocks: isopentenyl diphosphate (IPP) and dimethylallyl diphosphate (DMAPP). The action of prenyltransferases then generates higher-order building blocks: geranyl diphosphate (GPP), farsenyl diphosphate (FPP), and geranylgeranyl diphosphate (GGPP), which are the precursors of monoterpenoids (C10), sesquiterpenoids (C15), and diterpenoids (C20), respectively. Condensation of these building blocks gives rise to the precursors of sterols (C30) and carotenoids (C40). The MEP/DOXP pathway is absent in higher animals and fungi, but in green plants the MEP/DOXP and mevalonate pathways co-exist in separate cellular compartments. The MEP/DOXP pathway, operating in the plastids, is responsible for the formation of essential oil monoterpenes and linalyl acetate, some sesquiterpenes, diterpenes, and carotenoids and phytol. The mevalonate pathway, operating in the cytosol, gives rise to triterpenes, sterols, and most sesquiterpenes.

C10-C20 isoprenoid biosynthesis, bacteria (module M00364, complete in this genome):
Step 1: Dimethylallyl diphosphate + Isopentenyl diphosphate => Geranyl diphosphate. Dimethylallyl diphosphate + Isopentenyl diphosphate <=> Diphosphate + Geranyl diphosphate (R01658, EC 2.5.1.1). Catalysed by geranylgeranyl diphosphate synthase, type I: BCA37_19225, BCA37_19440.
Step 2: Geranyl diphosphate + Isopentenyl diphosphate => trans,trans-Farnesyl diphosphate. Geranyl diphosphate + Isopentenyl diphosphate <=> Diphosphate + trans,trans-Farnesyl diphosphate (R02003, EC 2.5.1.10). Catalysed by geranylgeranyl diphosphate synthase, type I: BCA37_19225, BCA37_19440.
Step 3: trans,trans-Farnesyl diphosphate + Isopentenyl diphosphate => Geranylgeranyl diphosphate. trans,trans-Farnesyl diphosphate + Isopentenyl diphosphate <=> Diphosphate + Geranylgeranyl diphosphate (R02061, EC 2.5.1.29). Catalysed by geranylgeranyl diphosphate synthase, type I: BCA37_19225, BCA37_19440.

Further reactions:
- Acetyl-CoA <=> Acetoacetyl-CoA. 2 Acetyl-CoA <=> CoA + Acetoacetyl-CoA (R00238, EC 2.3.1.9). Catalysed by acetyl-CoA C-acetyltransferase: BCA37_03160, BCA37_04340, BCA37_05490, BCA37_16245, BCA37_16805, BCA37_18230, BCA37_18950, BCA37_23015, BCA37_23620, BCA37_25000, BCA37_27300, BCA37_29420.
- Isopentenyl diphosphate <=> Dimethylallyl diphosphate (R01123, EC 5.3.3.2). Catalysed by isopentenyl-diphosphate Delta-isomerase: BCA37_12155.
- 2-C-Methyl-D-erythritol 4-phosphate => 4-(Cytidine 5'-diphospho)-2-C-methyl-D-erythritol. 2-C-Methyl-D-erythritol 4-phosphate + CTP <=> 4-(Cytidine 5'-diphospho)-2-C-methyl-D-erythritol + Diphosphate (R05633, EC 2.7.7.60). Catalysed by 2-C-methyl-D-erythritol 4-phosphate cytidylyltransferase: BCA37_02415.
- Geranyl diphosphate + Isopentenyl diphosphate => 2-cis,6-trans-Farnesyl diphosphate. Geranyl diphosphate + Isopentenyl diphosphate <=> 2-cis,6-trans-Farnesyl diphosphate + Diphosphate (R08528, EC 2.5.1.68). Catalysed by short-chain Z-isoprenyl diphosphate synthase: BCA37_07780, BCA37_24930.

Modules complete in this genome:
- C10-C20 isoprenoid biosynthesis, bacteria (M00364)
- C10-C20 isoprenoid biosynthesis, archaea (M00365)
- C5 isoprenoid biosynthesis, non-mevalonate pathway (M00096)
